One subsystem of AGORA 1.03 Bacteroides ovatus ATCC 8483, a genome-scale metabolic model of Bacteroides ovatus ATCC 8483: 18 reactions and 38 genes.

1. N-acetylgalactosamine kinase (6-phosphate)
   N-acetyl-D-galactosamine + ATP => N-Acetyl-D-galactosamine 6-phosphate + ADP + H+  (cytosol)

2. N-acetylgalactosamine-6-phosphate amidohydrolase
   N-Acetyl-D-galactosamine 6-phosphate + H2O => acetate + D-galactosamine-6-phosphate  (cytosol)

3. Galactosamine-6-phosphate deaminase
   D-galactosamine-6-phosphate + H2O => Ammonium + D-Tagatose 6-phosphate  (cytosol)

4. N-Acetylneuraminate lyase, EC 4.1.3.3
   N-acetylneuraminate => N-acetyl-D-mannosamine + pyruvate  (cytosol)
   Genes: 411476.11.peg.430

5. N-Acetylglucosamine 2-Epimerase, EC 5.1.3.8
   N-acetyl-D-glucosamine <=> N-acetyl-D-mannosamine  (cytosol)
   Genes: 411476.11.peg.1654 or 411476.11.peg.1674 or 411476.11.peg.429 or 411476.11.peg.796

6. UDP-N-acetyl-D-glucosamine 2-epimerase (Hydrolysis), EC 3.2.1.183, 5.1.3.14, 5.1.3.7
   H2O + UDP-N-acetyl-alpha-D-glucosamine(2-) <=> N-acetyl-D-mannosamine + H+ + UDP  (cytosol)
   Genes: 411476.11.peg.3378

7. Hexosaminidase, EC 3.2.1.52
   N,N-diacetylchitobiose + H2O <=> 2 N-acetyl-D-glucosamine  (cytosol)
   Genes: (411476.11.peg.1351 and 411476.11.peg.993 and 411476.11.peg.994) or (411476.11.peg.1728 and 411476.11.peg.2490) or (411476.11.peg.1872 and 411476.11.peg.1873) or 411476.11.peg.1982 or (411476.11.peg.2004 and 411476.11.peg.537) or 411476.11.peg.2619 or 411476.11.peg.2959 or 411476.11.peg.3245 or 411476.11.peg.3718 or 411476.11.peg.4371

8. N-Acetylglucosamine Kinase, EC 2.7.1.59
   N-acetyl-D-glucosamine + ATP => N-acetyl-D-glucosamine 6-phosphate(2-) + ADP + H+  (cytosol)

9. N-Acetylglucosamine-6-Phosphate Deacetylase, EC 3.5.1.25
   N-acetyl-D-glucosamine 6-phosphate(2-) + H2O => acetate + D-Glucosamine 6-phosphate  (cytosol)
   Genes: (411476.11.peg.126 and 411476.11.peg.127) or 411476.11.peg.2864

10. Glucosamine-6-Phosphate Deaminase, EC 3.5.99.6
   D-Glucosamine 6-phosphate + H2O => D-Fructose 6-phosphate + Ammonium  (cytosol)
   Genes: 411476.11.peg.1505 or 411476.11.peg.2863 or 411476.11.peg.4190

11. Glutamine-Fructose-6-Phosphate Transaminase, EC 2.6.1.16
   D-Fructose 6-phosphate + L-glutamine => D-Glucosamine 6-phosphate + L-glutamate(1-)  (cytosol)
   Genes: 411476.11.peg.3194

12. Hexokinase (D-Glucosamine:ATP), EC 2.7.1.1, 2.7.1.8
   ATP + D-Glucosamine => ADP + D-Glucosamine 6-phosphate + H+  (cytosol)

13. UDP-N-Acetylglucosamine Diphosphorylase, EC 2.7.7.23
   N-Acetyl-D-glucosamine 1-phosphate + H+ + UTP => Diphosphate + UDP-N-acetyl-alpha-D-glucosamine(2-)  (cytosol)
   Genes: 411476.11.peg.3228

14. UDP-N-acetylglucosamine 2-epimerase, EC 5.1.3.14
   UDP-N-acetyl-alpha-D-glucosamine(2-) <=> UDP-N-acetyl-D-mannosamine  (cytosol)
   Genes: 411476.11.peg.3378

15. beta-1,4-N-acetylmannosaminyltransferase
   UDP-N-acetyl-D-mannosamine + Undecaprenyl diphospho N-acetyl-glucosamine <=> N-Acetyl-beta-D-mannosaminyl-1,4-N-acetyl-D- glucosaminyldiphosphoundecaprenol + H+ + UDP  (cytosol)
   Genes: 411476.11.peg.1618 or 411476.11.peg.913

16. UDP-N-Acetylglucosamine 4-Epimerase, EC 5.1.3.2, 5.1.3.7
   UDP-N-acetyl-alpha-D-glucosamine(2-) <=> UDP-N-acetyl-D-galactosamine(2-)  (cytosol)
   Genes: 411476.11.peg.210 or 411476.11.peg.24 or 411476.11.peg.3172 or 411476.11.peg.4710

17. UDP-N-acetylglucosamine acyltransferase, EC 2.3.1.129
   (R)-3-Hydroxytetradecanoyl-[acyl-carrier protein] + UDP-N-acetyl-alpha-D-glucosamine(2-) <=> acyl carrier protein + UDP-3-O-(3-hydroxytetradecanoyl)-N-acetylglucosamine  (cytosol)
   Genes: 411476.11.peg.2193 or 411476.11.peg.4290

18. UDP-N-acetylglucosamine 1-carboxyvinyltransferase (EC 2.5.1.7)
   Phosphoenolpyruvate + UDP-N-acetyl-alpha-D-glucosamine(2-) <=> phosphate + UDP-N-acetyl-3-O-(1-carboxyvinyl)-D-glucosamine  (cytosol)
   Genes: 411476.11.peg.1044

Subsystem: Aminosugar metabolism